One subsystem of output_orthofinder_from_LF82 (PaulineGHG/aucomana), a genome-scale metabolic model of an organism or community that the file does not name: 3 reactions and 1 gene.

1. Pyruvate dehydrogenase [cytochrome]
   pyruvate + H+ -> acetaldehyde + CO2  (cytosol)
   Genes: ECIAI1_0911

2. Pyruvate dehydrogenase [cytochrome]
   pyruvate + acetaldehyde + H+ -> acetoin + CO2  (cytosol)
   Genes: ECIAI1_0911

3. Pyruvate dehydrogenase [cytochrome]
   2 acetaldehyde -> acetoin  (cytosol)
   Genes: ECIAI1_0911

Subsystem: pyruvate fermentation to acetoin III